One subsystem of AP022324 (sDiegoMart/coralme), a genome-scale metabolic model of an organism or community that the file does not name: 3 reactions and 3 genes.
The model file names no subsystems; reactions are grouped by the subsystem or pathway that their identifiers have in BiGG, VMH, KEGG or MetaCyc, so a group may be only a fragment of its pathway.

1. Hydroxyisourate hydrolase, EC 3.5.2.17
   H2O + 5-Hydroxyisourate <-> 5-Hydroxy-2-oxo-4-ureido-2,5-dihydro-1H-imidazole-5-carboxylate  (cytosol)
   Genes: G_PA14_44820 [PPTS312_39610]
   Rhea 23736, 23737; KEGG R06601; MetaNetX MNXR100652

2. 2 oxo 4 hydroxy 4 carboxy 5 ureidoimidazoline decarboxylase  alltn R producing
   H+ + 5-Hydroxy-2-oxo-4-ureido-2,5-dihydro-1H-imidazole-5-carboxylate -> CO2 + Allantoin  (cytosol)
   Genes: G_PA_s0001 [PA_s0001]

3. 5-Hydroxy-2-oxo-4-ureido-2,5-dihydro-1H-imidazole-5-carboxylate decarboxylase, spontaneous
   H+ + 5-Hydroxy-2-oxo-4-ureido-2,5-dihydro-1H-imidazole-5-carboxylate -> CO2 + Allantoin  (cytosol)
   Genes: G_PA14_44840 [PPTS312_39630]

Subsystem: Alternate Carbon and Nitrogen source, Nucleotide Metabolism